One subsystem of Gut microbiome atlas model msp_0243, a genome-scale metabolic model of [Clostridium] sp. CAG:253 (metagenomic species pangenome msp_0243): 3 reactions.
The model file names no subsystems; reactions are grouped by the subsystem or pathway that their identifiers have in BiGG, VMH, KEGG or MetaCyc, so a group may be only a fragment of its pathway.

reaction | equation | compartment | EC | gene rule | PMID
rxn07804 | 2 NADPH + 2 H+ + Trinitrotoluene → H2O + 2 NADP + 4-Hydroxylamino-2,6-dinitrotoluene | cytosol | 1.-.-.- | - | -
rxn07807 | 2 NADH + 2 H+ + Trinitrotoluene → H2O + 2 NAD + 4-Hydroxylamino-2,6-dinitrotoluene | cytosol | 1.-.-.- | - | -
rxn07832 | 2 NADH + 2 H+ + Trinitrotoluene ⇌ H2O + 2 NAD + 2-Hydroxylamino-4,6-dinitrotoluene | cytosol | 1.-.-.- | - | -

Subsystem: Nitrotoluene degradation